One subsystem of AGORA2 Salmonella enterica subsp enterica serovar Enteritidis str 648898 4 5, a genome-scale metabolic model of Salmonella enterica subsp enterica serovar Enteritidis str 648898 4 5, version 2.01: 19 reactions and 28 genes.

- ATP + 5-Phospho-alpha-D-ribose 1-diphosphate → Diphosphate + 1-(5-Phosphoribosyl)-ATP in the cytosol. ATP phosphoribosyltransferase (EC 2.4.2.17), encoded by 984220.3.1444_1.peg.
- H2O + 1-(5-Phosphoribosyl)-ATP → H+ + Diphosphate + 1-(5-Phosphoribosyl)-AMP in the cytosol. phosphoribosyl-ATP pyrophosphatase (EC 3.6.1.31), encoded by 984220.3.1437_5_4.peg.
- H2O + 1-(5-Phosphoribosyl)-AMP → 1-(5-Phosphoribosyl)-5-[(5-phosphoribosylamino)methylideneamino]imidazole-4-carboxamide in the cytosol. phosphoribosyl-AMP cyclohydrolase (EC 3.5.4.19), encoded by 984220.3.1437_5_4.peg.
- 1-(5-Phosphoribosyl)-5-[(5-phosphoribosylamino)methylideneamino]imidazole-4-carboxamide ⇌ 5-[(5-phospho-1-deoxyribulos-1-ylamino)methylideneamino]-1-(5-phosphoribosyl)imidazole-4-carboxamide in the cytosol. 1-(5-phosphoribosyl)-5-[(5-phosphoribosylamino)methylideneamino)imidazole-4-carboxamide isomerase (EC 5.3.1.16), encoded by 984220.3.1439_6.peg.
- L-glutamine + 5-[(5-phospho-1-deoxyribulos-1-ylamino)methylideneamino]-1-(5-phosphoribosyl)imidazole-4-carboxamide → 5-Amino-1-(5-Phospho-D-ribosyl)imidazole-4-carboxamide + D-erythro-1-(Imidazol-4-yl)glycerol 3-phosphate + L-glutamate + H+ in the cytosol. Imidazole-glycerol-3-phosphate synthase (EC 2.4.2.-), encoded by 984220.3.1440_7.peg.
- D-erythro-1-(Imidazol-4-yl)glycerol 3-phosphate → H2O + 3-(Imidazol-4-yl)-2-oxopropyl phosphate in the cytosol. imidazoleglycerol-phosphate dehydratase (EC 4.2.1.19), encoded by 984220.3.1441_11_8.peg.
- 2-Oxoglutarate + L-Histidinol phosphate ⇌ L-glutamate + 3-(Imidazol-4-yl)-2-oxopropyl phosphate in the cytosol. Histidinol-phosphate aminotransferase (EC 2.6.1.9), encoded by 984220.3.1442_9.peg.
- H2O + L-Histidinol phosphate → L-Histidinol + phosphate in the cytosol. histidinol-phosphatase (EC 3.1.3.15), encoded by 984220.3.1441_11_8.peg.
- H2O + L-Histidinol + 2 NAD+ → 3 H+ + L-histidine + 2 NADH in the cytosol. histidinol dehydrogenase (EC 1.1.1.23), encoded by 984220.3.1443_15.peg.
- L-histidine → Ammonium + Urocanate in the cytosol. Histidase (EC 4.3.1.3), encoded by WP_001095241.1 or SEEE9845_RS40120.
- H2O + Urocanate → 4-Imidazolone-5-propanoate in the cytosol. Urocanase (EC 4.2.1.49), encoded by SEEE9845_RS40115 or WP_001115195.1.
- 4-Imidazolone-5-propanoate + H2O → N-Formimidoyl-L-glutamate + H+ in the cytosol. Imidazolonepropionase (EC 3.5.2.7), encoded by WP_001249485.1 or SEEE9845_RS40100.
- N-Formimidoyl-L-glutamate + H2O + H+ → Formamide + L-glutamate in the cytosol. formimidoylglutamase (EC 3.5.3.8), encoded by SEEE9845_RS40105 or SEEE9845_RS44650.
- H+ + L-histidine → CO2 + Histamine in the cytosol. Histidine Decarboxylase (EC 4.1.1.22, 4.1.1.28), encoded by SEEE9845_RS27605 or WP_001005548.1.
- L-Histidinol + NAD+ ⇌ H+ + L-Histidinal + NADH in the cytosol. L-histidinol:NAD+ oxidoreductase, encoded by (WP_000009620.1 or SEEE9845_RS31370) or (SEEE9845_RS31370 or WP_000009620.1).
- H2O + L-Histidinal + NAD+ → 2 H+ + L-histidine + NADH in the cytosol. L-histidinal:NAD+ oxidoreductase, encoded by (SEEE9845_RS31370 or WP_000009620.1) or (SEEE9845_RS31370 or WP_000009620.1).
- H2O + imidazole-4-acetaldehyde + NAD+ → 2 H+ + imidazol-4-ylacetate + NADH in the cytosol. Imidazole Acetaldeyde Dehydrogenase (EC 1.2.1.3), encoded by WP_001286397.1 or SEEE9845_RS37100 or WP_000183988.1 or WP_001097684.1 or WP_000153505.1.
- H2O + Indole-3-acetamide → indole-3-acetate + Ammonium in the cytosol. iad[c] amidohydrolase (EC 3.5.1.4), encoded by SEEE9845_RS26105 or SEEE9845_RS41810.
- H2O + N-Formyl-L-aspartate ⇌ L-aspartate + Formate in the cytosol. N-Formyl-L-aspartate amidohydrolase, encoded by SEEE9845_RS28850 or WP_000106464.1.

Genes: 984220.3.1444_1.peg, SEEE9845_RS40105, SEEE9845_RS44650, WP_001095241.1, SEEE9845_RS40120, SEEE9845_RS27605, WP_001005548.1, 984220.3.1443_15.peg, WP_000009620.1, SEEE9845_RS31370, 984220.3.1441_11_8.peg, 984220.3.1442_9.peg, 984220.3.1440_7.peg, WP_001286397.1, SEEE9845_RS37100, WP_000183988.1, WP_001097684.1, WP_000153505.1, SEEE9845_RS26105, SEEE9845_RS41810, WP_001249485.1, SEEE9845_RS40100, SEEE9845_RS28850, WP_000106464.1, 984220.3.1437_5_4.peg, 984220.3.1439_6.peg, SEEE9845_RS40115, WP_001115195.1

Subsystem: Histidine metabolism